SRR9206203.asm1 (Gibbons-Lab/2021_microbiome_course_data): Cell Envelope Biosynthesis
Organism: an organism or community that the file does not name
43 reactions and 32 genes.
The model file names no subsystems; reactions are grouped by the subsystem or pathway that their identifiers have in BiGG, VMH, KEGG or MetaCyc, so a group may be only a fragment of its pathway.

1. 3-hydroxyacyl-[acyl-carrier-protein] dehydratase (n-C8:0), EC 2.3.1.-, 2.3.1.85, 2.3.1.86, 4.2.1.58, 4.2.1.59, 4.2.1.61
   (R)-3-Hydroxyoctanoyl-[acyl-carrier protein] → H2O + Trans-Oct-2-enoyl-[acyl-carrier protein]  (cytosol)
   Genes: k141_576_133

2. Enoyl-[acyl-carrier-protein] reductase (NADH) (n-C8:0), EC 2.3.1.-
   H+ + Nicotinamide adenine dinucleotide - reduced + Trans-Oct-2-enoyl-[acyl-carrier protein] → Nicotinamide adenine dinucleotide + Octanoyl-ACP (n-C8:0ACP)  (cytosol)
   Genes: k141_373_44

3. Fatty-acyl-ACP hydrolase, EC 3.1.2.21
   H2O + Octanoyl-ACP (n-C8:0ACP) → Acyl carrier protein + H+ + Octanoate (n-C8:0)  (cytosol)

4. Acyl-[acyl-carrier-protein] synthetase  (n-C14:1), EC 6.2.1.20
   Acyl carrier protein + ATP + Tetradecenoate (n-C14:1) → AMP + Diphosphate + Cis-tetradec-7-enoyl-[acyl-carrier protein] (n-C14:1)  (cytosol)
   Genes: k141_170_123 or k141_502_60 or (k141_26_17 and k141_502_60)

5. Acyl-[acyl-carrier-protein] synthetase  (n-C16:1)
   Acyl carrier protein + ATP + Hexadecenoate (n-C16:1) → AMP + Cis-hexadec-9-enoyl-[acyl-carrier protein] (n-C16:1) + Diphosphate  (cytosol)
   Genes: k141_170_123 or k141_502_60 or (k141_26_17 and k141_502_60)

6. Acyl-[acyl-carrier-protein] synthetase  (n-C12:0), EC 6.2.1.
   Acyl carrier protein + ATP + Dodecanoate (n-C12:0) → AMP + Dodecanoyl-ACP (n-C12:0ACP) + Diphosphate  (cytosol)
   Genes: k141_170_123 or k141_502_60 or (k141_26_17 and k141_502_60)

7. Acyl-[acyl-carrier-protein] synthetase  (n-C8:0), EC 6.2.1.
   Acyl carrier protein + ATP + Octanoate (n-C8:0) → AMP + Octanoyl-ACP (n-C8:0ACP) + Diphosphate  (cytosol)
   Genes: k141_170_123 or k141_502_60 or (k141_26_17 and k141_502_60)

8. D-alanine-D-alanine ligase (reversible), EC 6.3.2.4
   2 D-Alanine + ATP ⇌ ADP + D-Alanyl-D-alanine + H+ + Phosphate  (cytosol)
   Genes: k141_201_35 or k141_413_92 or k141_516_39

9. UDP-N-acetylmuramoyl-L-alanyl-D-glutamyl-meso-2,6-diaminopimeloyl-D-alanyl-D-alanine synthetase, EC 6.3.2.10
   D-Alanyl-D-alanine + ATP + UDP-N-acetylmuramoyl-L-alanyl-D-gamma-glutamyl-meso-2,6-diaminopimelate → ADP + H+ + Phosphate + UDP-N-acetylmuramoyl-L-alanyl-D-glutamyl-meso-2,6-diaminopimeloyl-D-alanyl-D-alanine  (cytosol)
   Genes: k141_428_57

10. Phospho-N-acetylmuramoyl-pentapeptide-transferase (meso-2,6-diaminopimelate), EC 2.7.8.13
   Undecaprenyl phosphate + UDP-N-acetylmuramoyl-L-alanyl-D-glutamyl-meso-2,6-diaminopimeloyl-D-alanyl-D-alanine → Undecaprenyl-diphospho-N-acetylmuramoyl-L-alanyl-D-glutamyl-meso-2,6-diaminopimeloyl-D-alanyl-D-alanine + UMP  (cytosol)
   Genes: k141_299_21

11. UDP-N-acetylglucosamine-N-acetylmuramyl-(pentapeptide)pyrophosphoryl-undecaprenol N-acetylglucosamine transferase, EC 2.4.1.227
   UDP-N-acetyl-D-glucosamine + Undecaprenyl-diphospho-N-acetylmuramoyl-L-alanyl-D-glutamyl-meso-2,6-diaminopimeloyl-D-alanyl-D-alanine → H+ + Undecaprenyl-diphospho-N-acetylmuramoyl-(N-acetylglucosamine)-L-ala-D-glu-meso-2,6-diaminopimeloyl-D-ala-D-ala + UDP  (cytosol)
   Genes: k141_299_25

12. Fatty-acid-CoA ligase (decanoate transport via vectoral Co-A coupling)
   ATP [cytosol] + Coenzyme A [cytosol] + Decanoate (n-C10:0) [periplasm] + H+ [periplasm] → AMP [cytosol] + Decanoyl-CoA (n-C10:0CoA) [cytosol] + H+ [cytosol] + Diphosphate [cytosol]
   Genes: k141_16_47 or k141_170_123 or k141_26_96 or k141_511_23

13. Fatty-acid-CoA ligase (dodecanoate transport via vectoral Co-A coupling)
   ATP [cytosol] + Coenzyme A [cytosol] + Dodecanoate (n-C12:0) [periplasm] + H+ [periplasm] → AMP [cytosol] + Dodecanoyl-CoA (n-C12:0CoA) [cytosol] + H+ [cytosol] + Diphosphate [cytosol]
   Genes: k141_16_47 or k141_170_123 or k141_26_96 or k141_511_23

14. Fatty-acid-CoA thioesterase (dodecanoate), EC 3.1.2.2
   Dodecanoyl-CoA (n-C12:0CoA) + H2O → Coenzyme A + Dodecanoate (n-C12:0) + H+  (cytosol)

15. Fatty-acid-CoA ligase (tetradecanoate transport via vectoral Co-A coupling)
   ATP [cytosol] + Coenzyme A [cytosol] + H+ [periplasm] + Tetradecanoate (n-C14:0) [periplasm] → AMP [cytosol] + H+ [cytosol] + Diphosphate [cytosol] + Tetradecanoyl-CoA (n-C14:0CoA) [cytosol]
   Genes: k141_16_47 or k141_170_123 or k141_26_96 or k141_511_23

16. Fatty-acid-CoA thioesterase (tetradecanoate), EC 3.1.2.2
   H2O + Tetradecanoyl-CoA (n-C14:0CoA) → Coenzyme A + H+ + Tetradecanoate (n-C14:0)  (cytosol)

17. Fatty-acid-CoA ligase (tetradecenoate transport via vectoral Co-A coupling)
   ATP [cytosol] + Coenzyme A [cytosol] + H+ [periplasm] + Tetradecenoate (n-C14:1) [periplasm] → AMP [cytosol] + H+ [cytosol] + Diphosphate [cytosol] + Tetradecenoyl-CoA (n-C14:1CoA) [cytosol]
   Genes: k141_16_47 or k141_170_123 or k141_26_96 or k141_511_23

18. Fatty-acid-CoA thioesterase (tetradecenoate)
   H2O + Tetradecenoyl-CoA (n-C14:1CoA) → Coenzyme A + H+ + Tetradecenoate (n-C14:1)  (cytosol)

19. Fatty-acid-CoA ligase (hexadecanoate transport via vectoral Co-A coupling)
   ATP [cytosol] + Coenzyme A [cytosol] + H+ [periplasm] + Hexadecanoate (n-C16:0) [periplasm] → AMP [cytosol] + H+ [cytosol] + Palmitoyl-CoA (n-C16:0CoA) [cytosol] + Diphosphate [cytosol]
   Genes: k141_16_47 or k141_170_123 or k141_26_96 or k141_511_23

20. Fatty-acid-CoA thioesterase (hexadecanoate), EC 3.1.2.2, 3.1.2.22
   H2O + Palmitoyl-CoA (n-C16:0CoA) → Coenzyme A + H+ + Hexadecanoate (n-C16:0)  (cytosol)

21. Fatty-acid-CoA ligase (hexadecenoate transport via vectoral Co-A coupling)
   ATP [cytosol] + Coenzyme A [cytosol] + H+ [periplasm] + Hexadecenoate (n-C16:1) [periplasm] → AMP [cytosol] + H+ [cytosol] + Hexadecenoyl-CoA (n-C16:1CoA) [cytosol] + Diphosphate [cytosol]
   Genes: k141_16_47 or k141_170_123 or k141_26_96 or k141_511_23

22. Fatty-acid-CoA thioesterase (hexadecenoate)
   H2O + Hexadecenoyl-CoA (n-C16:1CoA) → Coenzyme A + H+ + Hexadecenoate (n-C16:1)  (cytosol)

23. Fatty-acid-CoA ligase (octadecanoate transport via vectoral Co-A coupling)
   ATP [cytosol] + Coenzyme A [cytosol] + H+ [periplasm] + Octadecanoate (n-C18:0) [periplasm] → AMP [cytosol] + H+ [cytosol] + Diphosphate [cytosol] + Stearoyl-CoA (n-C18:0CoA) [cytosol]
   Genes: k141_16_47 or k141_170_123 or k141_26_96 or k141_511_23

24. Fatty-acid-CoA ligase (octadecenoate transport via vectoral Co-A coupling)
   ATP [cytosol] + Coenzyme A [cytosol] + H+ [periplasm] + Octadecenoate (n-C18:1) [periplasm] → AMP [cytosol] + H+ [cytosol] + Octadecenoyl-CoA (n-C18:1CoA) [cytosol] + Diphosphate [cytosol]
   Genes: k141_16_47 or k141_170_123 or k141_26_96 or k141_511_23

25. Fatty-acid-CoA thioesterase (octadecenoate)
   H2O + Octadecenoyl-CoA (n-C18:1CoA) → Coenzyme A + H+ + Octadecenoate (n-C18:1)  (cytosol)

26. Fatty-acid-CoA ligase (hexanoate transport via vectoral Co-A coupling)
   ATP [cytosol] + Coenzyme A [cytosol] + H+ [periplasm] + Hexanoate (n-C6:0) [periplasm] → AMP [cytosol] + H+ [cytosol] + Hexanoyl-CoA (n-C6:0CoA) [cytosol] + Diphosphate [cytosol]
   Genes: k141_16_47 or k141_170_123 or k141_26_96 or k141_511_23

27. Fatty-acid-CoA thioesterase (hexanoate)
   H2O + Hexanoyl-CoA (n-C6:0CoA) → Coenzyme A + H+ + Hexanoate (n-C6:0)  (cytosol)

28. Fatty-acid-CoA ligase (octanoate transport via vectoral Co-A coupling)
   ATP [cytosol] + Coenzyme A [cytosol] + H+ [periplasm] + Octanoate (n-C8:0) [periplasm] → AMP [cytosol] + H+ [cytosol] + Octanoyl-CoA (n-C8:0CoA) [cytosol] + Diphosphate [cytosol]
   Genes: k141_16_47 or k141_170_123 or k141_26_96 or k141_511_23

29. Glucosamine-1-phosphate N-acetyltransferase, EC 2.3.1.157, 2.3.1.4
   Acetyl-CoA + D-Glucosamine 1-phosphate → N-Acetyl-D-glucosamine 1-phosphate + Coenzyme A + H+  (cytosol)
   Genes: k141_16_22 or k141_201_47 or k141_94_23

30. UDP-N-acetylglucosamine diphosphorylase, EC 2.7.7.23
   N-Acetyl-D-glucosamine 1-phosphate + H+ + UTP → Diphosphate + UDP-N-acetyl-D-glucosamine  (cytosol)
   Genes: k141_16_22 or k141_201_47 or k141_94_23

31. UDP-N-acetylglucosamine 1-carboxyvinyltransferase, EC 2.5.1.7
   Phosphoenolpyruvate + UDP-N-acetyl-D-glucosamine → Phosphate + UDP-N-acetyl-3-O-(1-carboxyvinyl)-D-glucosamine  (cytosol)
   Genes: k141_413_46

32. UDP-N-acetylenolpyruvoylglucosamine reductase, EC 1.3.1.98
   H+ + Nicotinamide adenine dinucleotide phosphate - reduced + UDP-N-acetyl-3-O-(1-carboxyvinyl)-D-glucosamine → Nicotinamide adenine dinucleotide phosphate + UDP-N-acetylmuramate  (cytosol)
   Genes: k141_201_143

33. UDP-N-acetylmuramoyl-L-alanine synthetase, EC 6.3.2.8
   L-Alanine + ATP + UDP-N-acetylmuramate → ADP + H+ + Phosphate + UDP-N-acetylmuramoyl-L-alanine  (cytosol)
   Genes: k141_299_23 or k141_299_27

34. UDP-N-acetylmuramoyl-L-alanyl-D-glutamate synthetase, EC 6.3.2.9
   ATP + D-Glutamate + UDP-N-acetylmuramoyl-L-alanine → ADP + H+ + Phosphate + UDP-N-acetylmuramoyl-L-alanyl-D-glutamate  (cytosol)
   Genes: k141_299_23

35. UDP-N-acetylmuramoyl-L-alanyl-D-glutamyl-meso-2,6-diaminopimelate synthetase, EC 6.3.2.13
   Meso-2,6-Diaminoheptanedioate + ATP + UDP-N-acetylmuramoyl-L-alanyl-D-glutamate → ADP + H+ + Phosphate + UDP-N-acetylmuramoyl-L-alanyl-D-gamma-glutamyl-meso-2,6-diaminopimelate  (cytosol)
   Genes: k141_299_20

36. UTP-glucose-1-phosphate uridylyltransferase (irreversible), EC 2.7.7.64, 2.7.7.9
   D-Glucose 1-phosphate + H+ + UTP → Diphosphate + UDPglucose  (cytosol)
   Genes: k141_16_9 or k141_94_23

37. Glutamine-fructose-6-phosphate transaminase, EC 2.6.1.16
   D-Fructose 6-phosphate + L-Glutamine → D-Glucosamine 6-phosphate + L-Glutamate  (cytosol)
   Genes: k141_275_19

38. Phosphoglucosamine mutase, EC 5.4.2.10
   D-Glucosamine 1-phosphate ⇌ D-Glucosamine 6-phosphate  (cytosol)
   Genes: k141_248_115 or k141_373_37

39. Glutamate racemase, EC 5.1.1.3
   D-Glutamate ⇌ L-Glutamate  (cytosol)
   Genes: k141_516_30

40. Mannose-1-phosphate guanylyltransferase (GDP), EC 2.7.7.22
   GDP + H+ + D-Mannose 1-phosphate → GDP-D-mannose + Phosphate  (cytosol)
   Genes: k141_16_9 or k141_275_23 or k141_511_22

41. Myo-inositol 1-phosphatase, EC 3.1.3.25
   H2O + 1D-myo-Inositol 1-phosphate → Myo-Inositol + Phosphate  (cytosol)
   Genes: k141_511_42

42. Undecaprenyl-diphosphatase
   H2O + Undecaprenyl diphosphate → H+ + Phosphate + Undecaprenyl phosphate  (cytosol)
   Genes: k141_151_9 or k141_508_57

43. Undecaprenyl-diphosphatase (periplasm)
   H2O + Undecaprenyl diphosphate → H+ + Phosphate + Undecaprenyl phosphate  (extracellular space)
   Genes: k141_508_57

Genes: k141_576_133, k141_170_123, k141_502_60, k141_26_17, k141_201_35, k141_413_92, k141_516_39, k141_373_44, k141_16_47, k141_26_96, k141_511_23, k141_16_22, k141_201_47, k141_94_23, k141_16_9, k141_275_19, k141_516_30, k141_275_23, k141_511_22, k141_511_42, k141_299_21, k141_248_115, k141_373_37, k141_299_20, k141_413_46, k141_299_25, k141_299_23, k141_299_27, k141_201_143, k141_151_9, k141_508_57, k141_428_57